SRR22360834_bin.7 (ParkinsonLab/Chicken_microbiome): ethanol degradation II
Organism: an organism or community that the file does not name
45 reactions and 2 genes.

1. 2,5-dioxopentanoate:NADP+ 5-oxidoreductase (rxn00196_c0), EC 1.2.1.3, 1.1.1.70
   H2O + NADP + 2,5-Dioxopentanoate <-> 2 H+ + NADPH + 2-Oxoglutarate  (cytosol)
   Genes: k141_3816_4961_2403

2. Ethanol:NAD+ oxidoreductase (rxn00543_c0), EC 1.1.1.1
   NAD + Ethanol <-> H+ + Acetaldehyde + NADH  (cytosol)
   Genes: k141_3816_4961_2403

3. Acetaldehyde:NAD+ oxidoreductase (rxn00506_c0), EC 1.2.1.3, 1.1.1.70
   H2O + NAD + Acetaldehyde -> 2 H+ + NADH + Acetate  (cytosol)
   Genes: k141_3816_4961_2403

4. Acetate:CoA ligase (AMP-forming) (rxn00175_c0), EC 6.2.1.1
   ATP + CoA + Acetate -> AMP + H+ + Acetyl-CoA + PPi  (cytosol)

5. ATP:acetate adenylyltransferase (rxn00226_c0), EC 6.2.1.1
   ATP + Acetate -> PPi + Acetyl adenylate  (cytosol)

6. acetyl adenylate:CoA acetyltransferase (rxn00176_c0), EC 6.2.1.1
   CoA + Acetyl adenylate -> AMP + H+ + Acetyl-CoA  (cytosol)

7. aldehyde dehydrogenase, putative / antiquitin, putative (rxn31363_c0), EC 1.2.1.3, 1.1.1.70
   H2O + Acetaldehyde + NADP -> 2 H+ + Acetate + NADPH  (cytosol)
   Genes: k141_3816_4961_2403

8. 3-aminopropanal:NAD+ oxidoreductase (rxn00653_c0), EC 1.2.1.3, 1.1.1.70
   2 H+ + NADH + beta-Alanine <-> H2O + NAD + 3-Aminopropanal  (cytosol)
   Genes: k141_3816_4961_2403

9. Glycerol:NAD+ oxidoreductase (rxn00763_c0), EC 1.1.1.1
   NAD + Glycerol <-> H+ + NADH + D-Glyceraldehyde  (cytosol)
   Genes: k141_3816_4961_2403

10. D-Glyceraldehyde:NAD+ oxidoreductase (rxn01286_c0), EC 1.2.1.3, 1.1.1.70
   H2O + NAD + D-Glyceraldehyde -> 2 H+ + NADH + Glycerate  (cytosol)
   Genes: k141_3816_4961_2403

11. 4-Aminobutyraldehyde:NAD+ oxidoreductase (rxn01459_c0), EC 1.2.1.3, 1.1.1.70
   H2O + NADP + 4-Aminobutanal -> 2 H+ + NADPH + GABA  (cytosol)
   Genes: k141_3816_4961_2403

12. Retinol:NAD+ oxidoreductase (rxn01530_c0), EC 1.1.1.1
   NAD + Retinol <-> H+ + NADH + Retinal  (cytosol)
   Genes: k141_3816_4961_2403

13. Propane-1,3-diol:NAD+ 1-oxidoreductase (rxn01710_c0), EC 1.1.1.1
   H+ + NADH + Propanal <-> NAD + Optal  (cytosol)
   Genes: k141_3816_4961_2403 or k141_676_2412_3560

14. 4-aminobutanal:NAD+ 1-oxidoreductase (rxn01851_c0), EC 1.2.1.3, 1.1.1.70
   H2O + NAD + 4-Aminobutanal -> 2 H+ + NADH + GABA  (cytosol)
   Genes: k141_3816_4961_2403

15. Phenylethylalcohol:NAD+ oxidoreductase (rxn01902_c0), EC 1.1.1.1
   NAD + 2-phenylethanol <-> H+ + NADH + alpha-Tolualdehyde  (cytosol)
   Genes: k141_3816_4961_2403

16. Indole-3-acetaldehyde:NAD+ oxidoreductase (rxn01937_c0), EC 1.2.1.3, 1.1.1.70
   H2O + NAD + Indoleacetaldehyde <-> 2 H+ + NADH + Indoleacetate  (cytosol)
   Genes: k141_3816_4961_2403

17. 2-Propyn-1-al:NAD+ oxidoreductase (rxn02106_c0), EC 1.2.1.3, 1.1.1.70
   H2O + NAD + 2-Propyn-1-al <-> 2 H+ + NADH + Propynoate  (cytosol)
   Genes: k141_3816_4961_2403

18. D-Glucuronolactone:NAD+ oxidoreductase (rxn02122_c0), EC 1.2.1.3, 1.1.1.70
   2 H2O + NAD + Glucurone -> 3 H+ + NADH + D-Glucarate  (cytosol)
   Genes: k141_3816_4961_2403

19. 4-Trimethylammoniobutanal:NAD+ 1-oxidoreductase (rxn02350_c0), EC 1.2.1.3, 1.1.1.70
   H2O + NAD + 4-Trimethylammoniobutanal <-> 2 H+ + NADH + gamma-butyrobetaine  (cytosol)
   Genes: k141_3816_4961_2403

20. 3,4-Dihydroxyphenylacetaldehyde:NAD+ oxidoreductase (rxn02364_c0), EC 1.2.1.3, 1.1.1.70
   H2O + NAD + Protocatechuatealdehyde <-> 2 H+ + NADH + Homoprotocatechuate  (cytosol)
   Genes: k141_3816_4961_2403

21. (S)-Methylmalonate semialdehyde:NAD+ oxidoreductase (rxn02729_c0), EC 1.2.1.3, 1.1.1.70
   H2O + NAD + 3-Oxo-2-methylpropanoate <-> 2 H+ + NADH + Methylmalonate  (cytosol)
   Genes: k141_3816_4961_2403

22. Imidazole acetaldehyde:NAD+ oxidoreductase (rxn02853_c0), EC 1.2.1.3, 1.1.1.70
   H2O + NAD + Imidazole acetaldehyde <-> 2 H+ + NADH + 4-Imidazoleacetate  (cytosol)
   Genes: k141_3816_4961_2403

23. 4-Hydroxyphenylethanol:NAD+ oxidoreductase (rxn02996_c0), EC 1.1.1.1
   NAD + Tyrosol <-> H+ + NADH + 4-Hydroxyphenylacetaldehyde  (cytosol)
   Genes: k141_3816_4961_2403

24. rxn03282 (rxn03282_c0), EC 1.1.1.1
   NAD + 5beta-Cholestane-3alpha,7alpha,26-triol <-> H+ + NADH + 3alpha,7alpha-Dihydroxy-5beta-cholestan-26-al  (cytosol)
   Genes: k141_3816_4961_2403

25. 3alpha,7alpha-Dihydroxy-5beta-cholestan-26-al:NAD+ oxidoreductase (rxn03106_c0), EC 1.2.1.3, 1.1.1.70
   H2O + NAD + 3alpha,7alpha-Dihydroxy-5beta-cholestan-26-al <-> 2 H+ + NADH + 3alpha,7alpha-Dihydroxy-5beta-cholestanate  (cytosol)
   Genes: k141_3816_4961_2403

26. 3,4-Dihydroxyphenylethyleneglycol:NAD+ oxidoreductase (rxn03333_c0), EC 1.1.1.1
   NAD + 3,4-Dihydroxyphenylethyleneglycol <-> H+ + NADH + 3,4-Dihydroxymandelaldehyde  (cytosol)
   Genes: k141_3816_4961_2403

27. 3,4-Dihydroxymandelaldehyde:NAD+ oxidoreductase (rxn03335_c0), EC 1.2.1.3, 1.1.1.70
   H2O + NAD + 3,4-Dihydroxymandelaldehyde <-> 2 H+ + NADH + Dihydroxymandelic acid  (cytosol)
   Genes: k141_3816_4961_2403

28. 3-Methoxy-4-hydroxyphenylglycolaldehyde:NAD+ oxidoreductase (rxn03343_c0), EC 1.2.1.3, 1.1.1.70
   H2O + NAD + 3-Methoxy-4-hydroxyphenylglycolaldehyde <-> 2 H+ + NADH + Vanillylmandelic acid  (cytosol)
   Genes: k141_3816_4961_2403

29. 5-Hydroxyindoleacetaldehyde:NAD+ oxidoreductase (rxn03354_c0), EC 1.2.1.3, 1.1.1.70
   H2O + NAD + 5-Hydroxyindoleacetaldehyde <-> 2 H+ + NADH + 5-Hydroxyindoleacetate  (cytosol)
   Genes: k141_3816_4961_2403

30. N4-Acetylaminobutanal:NAD+ oxidoreductase (rxn03423_c0), EC 1.2.1.3, 1.1.1.70
   H2O + NAD + N4-Acetylaminobutanal <-> 2 H+ + NADH + 4-Acetamidobutanoate  (cytosol)
   Genes: k141_3816_4961_2403

31. Chloroacetaldehyde:NAD+ oxidoreductase (rxn03598_c0), EC 1.2.1.3, 1.1.1.70
   H2O + NAD + 2-Chloroethanal <-> 2 H+ + NADH + Chloroacetic acid  (cytosol)
   Genes: k141_3816_4961_2403

32. 3-Methylbutanol:NAD(P) oxidoreductase (rxn03955_c0), EC 1.1.1.1
   NAD + Isoamyl alcohol <-> H+ + NADH + 3-Methylbutanal  (cytosol)
   Genes: k141_3816_4961_2403

33. Aldehyde:NAD+ oxidoreductase (rxn04234_c0), EC 1.2.1.3, 1.1.1.70
   H2O + NAD + Perillaldehyde <-> 2 H+ + NADH + Perillic acid  (cytosol)
   Genes: k141_3816_4961_2403

34. 1-hydroxymethylnaphthalene:NAD+ oxidoreductase (rxn04726_c0), EC 1.1.1.1
   NAD + 1-Naphthalenemethanol <-> H+ + NADH + 1-Naphthaldehyde  (cytosol)
   Genes: k141_3816_4961_2403

35. (2-naphthyl)methanol:NAD+ oxidoreductase (rxn04736_c0), EC 1.1.1.1
   NAD + (2-Naphthyl)methanol <-> H+ + NADH + 2-Naphthaldehyde  (cytosol)
   Genes: k141_3816_4961_2403

36. Trichloroethanol:NAD+ oxidoreductase (rxn04908_c0), EC 1.1.1.1
   H+ + NADH + Chloral hydrate -> H2O + NAD + Trichloroethanol  (cytosol)
   Genes: k141_3816_4961_2403

37. 1-octanal dehydrogenase (NAD+) (rxn09975_c0), EC 1.2.1.3, 1.1.1.70
   H2O + NAD + octanal <-> 2 H+ + NADH + octanoate  (cytosol)
   Genes: k141_3816_4961_2403

38. fatty aldehyde dehydrogenase (rxn19124_c0), EC 1.2.1.3, 1.1.1.70
   H2O + NAD + 1-Octanal <-> 2 H+ + NADH + octanoate  (cytosol)
   Genes: k141_3816_4961_2403

39. alcophosphamide:NAD+ oxidoreductase (rxn11809_c0), EC 1.1.1.1
   H+ + NADH + Aldophosphamide <-> NAD + Alcophosphamide  (cytosol)
   Genes: k141_3816_4961_2403

40. 2-phenyl-1,3-propanediol monocarbamate:NAD+ oxidoreductase (rxn11834_c0), EC 1.1.1.1
   NAD + 2-Phenyl-1,3-propanediol monocarbamate <-> H+ + NADH + 3-Carbamoyl-2-phenylpropionaldehyde  (cytosol)
   Genes: k141_3816_4961_2403

41. 4-hydroxy-5-phenyltetrahydro-1,3-oxazin-2-one:NAD+ oxidoreductase (rxn11838_c0), EC 1.1.1.1
   NAD + 4-Hydroxy-5-phenyltetrahydro-1,3-oxazin-2-one <-> H+ + NADH + 5-Phenyl-1,3-oxazinane-2,4-dione  (cytosol)
   Genes: k141_3816_4961_2403

42. trans-3-Chloro-2-propene-1-ol:NAD+ oxidoreductase (rxn14054_c0), EC 1.1.1.1
   NAD + trans-3-Chloro-2-propene-1-ol <-> H+ + NADH + 3-Chloroallyl aldehyde  (cytosol)
   Genes: k141_3816_4961_2403

43. cis-3-Chloro-2-propene-1-ol:NAD+ oxidoreductase (rxn14089_c0), EC 1.1.1.1
   NAD + cis-3-Chloro-2-propene-1-ol <-> H+ + NADH + cis-3-Chloroallyl aldehyde  (cytosol)
   Genes: k141_3816_4961_2403

44. 3-Butyn-1-al:NAD+ oxidoreductase (rxn33160_c0), EC 1.2.1.3, 1.1.1.70
   H2O + NAD + 3-Butyn-1-al <-> 2 H+ + NADH + 3-Butynoate  (cytosol)
   Genes: k141_3816_4961_2403

45. ALDEHYDE DEHYDROGENASE (rxn38862_c0), EC 1.2.1.3, 1.1.1.70
   H2O + NAD + 2-Oxopropanal -> 2 H+ + Pyruvate + NADH  (cytosol)
   Genes: k141_3816_4961_2403